One subsystem of SRR9205976.asm1 (Gibbons-Lab/2021_microbiome_course_data), a genome-scale metabolic model of an organism or community that the file does not name: 153 reactions and 46 genes.
The model file names no subsystems; reactions are grouped by the subsystem or pathway that their identifiers have in BiGG, VMH, KEGG or MetaCyc, so a group may be only a fragment of its pathway.

1. 1,2 diacylglycerol transport via flipping (periplasm to cytoplasm, n-C14:0)
   1,2-Diacyl-sn-glycerol (ditetradecanoyl, n-C14:0) [periplasm] → 1,2-Diacyl-sn-glycerol (ditetradecanoyl, n-C14:0) [cytosol]

2. 1,2 diacylglycerol transport via flipping (periplasm to cytoplasm, n-C16:0)
   1,2-Diacyl-sn-glycerol (dihexadecanoyl, n-C16:0) [periplasm] → 1,2-Diacyl-sn-glycerol (dihexadecanoyl, n-C16:0) [cytosol]

3. 1,2 diacylglycerol transport via flipping (periplasm to cytoplasm, n-C18:0)
   1,2-Diacyl-sn-glycerol (dioctadecanoyl, n-C18:0) [periplasm] → 1,2-Diacyl-sn-glycerol (dioctadecanoyl, n-C18:0) [cytosol]

4. 1,2 diacylglycerol transport via flipping (periplasm to cytoplasm, n-C18:1)
   1,2-Diacyl-sn-glycerol (dioctadec-11-enoyl, n-C18:1) [periplasm] → 1,2-Diacyl-sn-glycerol (dioctadec-11-enoyl, n-C18:1) [cytosol]

5. 1,4-alpha-D-glucan transport via ABC system (periplasm)
   1,4-alpha-D-glucan [periplasm] + ATP [cytosol] + H2O [cytosol] → 1,4-alpha-D-glucan [cytosol] + ADP [cytosol] + H+ [cytosol] + Phosphate [cytosol]

6. 2-Acyl-sn-glycero-3-phosphoethanolamine (n-C12:0) transporter via facilitated diffusion (periplasm)
   2-Acyl-sn-glycero-3-phosphoethanolamine (n-C12:0) [periplasm] → 2-Acyl-sn-glycero-3-phosphoethanolamine (n-C12:0) [cytosol]

7. 2-Acyl-sn-glycero-3-phosphoethanolamine (n-C14:0) transporter via facilitated diffusion (periplasm)
   2-Acyl-sn-glycero-3-phosphoethanolamine (n-C14:0) [periplasm] → 2-Acyl-sn-glycero-3-phosphoethanolamine (n-C14:0) [cytosol]

8. 2-Acyl-sn-glycero-3-phosphoethanolamine (n-C14:1) transporter via facilitated diffusion (periplasm)
   2-Acyl-sn-glycero-3-phosphoethanolamine (n-C14:1) [periplasm] → 2-Acyl-sn-glycero-3-phosphoethanolamine (n-C14:1) [cytosol]

9. 2-Acyl-sn-glycero-3-phosphoethanolamine (n-C16:0) transporter via facilitated diffusion (periplasm)
   2-Acyl-sn-glycero-3-phosphoethanolamine (n-C16:0) [periplasm] → 2-Acyl-sn-glycero-3-phosphoethanolamine (n-C16:0) [cytosol]
   Genes: k141_38_158

10. 2-Acyl-sn-glycero-3-phosphoethanolamine (n-C16:1) transporter via facilitated diffusion (periplasm)
   2-Acyl-sn-glycero-3-phosphoethanolamine (n-C16:1) [periplasm] → 2-Acyl-sn-glycero-3-phosphoethanolamine (n-C16:1) [cytosol]
   Genes: k141_38_158

11. 2-Acyl-sn-glycero-3-phosphoethanolamine (n-C18:0) transporter via facilitated diffusion (periplasm)
   2-Acyl-sn-glycero-3-phosphoethanolamine (n-C18:0) [periplasm] → 2-Acyl-sn-glycero-3-phosphoethanolamine (n-C18:0) [cytosol]
   Genes: k141_38_158

12. 2-Acyl-sn-glycero-3-phosphoethanolamine (n-C18:1) transporter via facilitated diffusion (periplasm)
   2-Acyl-sn-glycero-3-phosphoethanolamine (n-C18:1) [periplasm] → 2-Acyl-sn-glycero-3-phosphoethanolamine (n-C18:1) [cytosol]
   Genes: k141_38_158

13. 2-Acyl-sn-glycero-3-phosphoglycerol (n-C12:0) transporter via facilitated diffusion (periplasm)
   2-Acyl-sn-glycero-3-phosphoglycerol (n-C12:0) [periplasm] → 2-Acyl-sn-glycero-3-phosphoglycerol (n-C12:0) [cytosol]

14. 2-Acyl-sn-glycero-3-phosphoglycerol (n-C14:1) transporter via facilitated diffusion (periplasm)
   2-Acyl-sn-glycero-3-phosphoglycerol (n-C14:1) [periplasm] → 2-Acyl-sn-glycero-3-phosphoglycerol (n-C14:1) [cytosol]

15. 2-Acyl-sn-glycero-3-phosphoglycerol (n-C16:0) transporter via facilitated diffusion (periplasm)
   2-Acyl-sn-glycero-3-phosphoglycerol (n-C16:0) [periplasm] → 2-Acyl-sn-glycero-3-phosphoglycerol (n-C16:0) [cytosol]
   Genes: k141_38_158

16. 2-Acyl-sn-glycero-3-phosphoglycerol (n-C16:1) transporter via facilitated diffusion (periplasm)
   2-Acyl-sn-glycero-3-phosphoglycerol (n-C16:1) [periplasm] → 2-Acyl-sn-glycero-3-phosphoglycerol (n-C16:1) [cytosol]
   Genes: k141_38_158

17. 2-Acyl-sn-glycero-3-phosphoglycerol (n-C18:0) transporter via facilitated diffusion (periplasm)
   2-Acyl-sn-glycero-3-phosphoglycerol (n-C18:0) [periplasm] → 2-Acyl-sn-glycero-3-phosphoglycerol (n-C18:0) [cytosol]
   Genes: k141_38_158

18. 2-Acyl-sn-glycero-3-phosphoglycerol (n-C18:1) transporter via facilitated diffusion (periplasm)
   2-Acyl-sn-glycero-3-phosphoglycerol (n-C18:1) [periplasm] → 2-Acyl-sn-glycero-3-phosphoglycerol (n-C18:1) [cytosol]
   Genes: k141_38_158

19. D Glycerate 2 phosphate phosphate antiporter periplasm
   D-Glycerate 2-phosphate [periplasm] + Phosphate [cytosol] → D-Glycerate 2-phosphate [cytosol] + Phosphate [periplasm]
   Genes: k141_23_74

20. 3 Phospho D glycerate phosphate antiporter periplasm
   3-Phospho-D-glycerate [periplasm] + Phosphate [cytosol] → 3-Phospho-D-glycerate [cytosol] + Phosphate [periplasm]
   Genes: k141_23_74

21. Adenosine transport in via proton symport (periplasm)
   Adenosine [periplasm] + H+ [periplasm] → Adenosine [cytosol] + H+ [cytosol]
   Genes: k141_33_31

22. D-alanyl-D-alanine (DalaDala) transport via ABC system (periplasm)
   D-Alanyl-D-alanine [periplasm] + ATP [cytosol] + H2O [cytosol] → ADP [cytosol] + D-Alanyl-D-alanine [cytosol] + H+ [cytosol] + Phosphate [cytosol]
   Genes: k141_47_28

23. L-alanine transport via ABC system (periplasm)
   L-Alanine [periplasm] + ATP [cytosol] + H2O [cytosol] → ADP [cytosol] + L-Alanine [cytosol] + H+ [cytosol] + Phosphate [cytosol]
   Genes: k141_7_19 or (k141_60_179 and k141_7_19)

24. L-alanine transport in via sodium symport (periplasm)
   L-Alanine [periplasm] + Sodium [periplasm] → L-Alanine [cytosol] + Sodium [cytosol]
   Genes: k141_25_233

25. Ampicilin transport  periplasm
   Ampicillin [periplasm] → Ampicillin [cytosol]

26. L-aspartate transport via ABC system (periplasm), EC 3.6.3.21
   L-Aspartate [periplasm] + ATP [cytosol] + H2O [cytosol] → ADP [cytosol] + L-Aspartate [cytosol] + H+ [cytosol] + Phosphate [cytosol]
   Genes: k141_44_34 or k141_47_81

27. L-aspartate uptake via facillitated diffusion
   L-Aspartate [periplasm] ⇌ L-Aspartate [cytosol]
   Genes: k141_39_6

28. Calcium transport via ABC system (periplasm), EC 3.6.3.8
   ATP [cytosol] + Calcium [periplasm] + H2O [cytosol] → ADP [cytosol] + Calcium [cytosol] + H+ [cytosol] + Phosphate [cytosol]
   Genes: k141_5_214

29. Cadmium (Cd+2) transport out via proton antiport (periplasm)
   Cadmium [cytosol] + H+ [periplasm] + Potassium [periplasm] → Cadmium [periplasm] + H+ [cytosol] + Potassium [cytosol]
   Genes: k141_25_71 or k141_26_241 or (k141_25_71 and k141_38_446) or (k141_26_241 and k141_38_446)

30. L-Cysteinylglycine (Cys-Gly) transport via ABC system (periplasm)
   ATP [cytosol] + Cys Gly [periplasm] + H2O [cytosol] → ADP [cytosol] + Cys Gly [cytosol] + H+ [cytosol] + Phosphate [cytosol]
   Genes: k141_47_28

31. Choline transport via ABC system (periplasm)
   ATP [cytosol] + Choline [periplasm] + H2O [cytosol] → ADP [cytosol] + Choline [cytosol] + H+ [cytosol] + Phosphate [cytosol]
   Genes: k141_38_77 or k141_44_34

32. Chloramphenicol transport via diffusion  periplasm to cytosol
   Chloramphenicol [periplasm] → Chloramphenicol [cytosol]

33. CO2 transporter via diffusion (periplasm)
   CO2 [periplasm] ⇌ CO2 [cytosol]
   Genes: none (spontaneous)

34. Cobalt transport out via proton antiporter (periplasm)
   Co2+ [cytosol] + H+ [periplasm] + Potassium [periplasm] → Co2+ [periplasm] + H+ [cytosol] + Potassium [cytosol]
   Genes: k141_25_71 or k141_26_241 or (k141_25_71 and k141_38_446) or (k141_26_241 and k141_38_446)

35. Copper transport via ABC system (periplasm), EC 3.6.3.4
   ATP [cytosol] + Copper [periplasm] + H2O [cytosol] → ADP [cytosol] + Copper [cytosol] + H+ [cytosol] + Phosphate [cytosol]
   Genes: k141_25_93 or (k141_60_142 and k141_60_202)

36. Cytidine transport in via proton symport (periplasm)
   Cytidine [periplasm] + H+ [periplasm] → Cytidine [cytosol] + H+ [cytosol]
   Genes: k141_33_31

37. Deoxyadenosine transport in via proton symport (periplasm)
   Deoxyadenosine [periplasm] + H+ [periplasm] → Deoxyadenosine [cytosol] + H+ [cytosol]
   Genes: k141_33_31

38. D-alanine transport via ABC peptide transporter
   D-Alanine [periplasm] + ATP [cytosol] + H2O [cytosol] → ADP [cytosol] + D-Alanine [cytosol] + H+ [cytosol] + Phosphate [cytosol]
   Genes: k141_23_66 and k141_7_19

39. Deoxycytidine transport in via proton symport (periplasm)
   Deoxycytidine [periplasm] + H+ [periplasm] → Deoxycytidine [cytosol] + H+ [cytosol]
   Genes: k141_33_31

40. Deoxyguanosine transport in via proton symport (periplasm)
   Deoxyguanosine [periplasm] + H+ [periplasm] → Deoxyguanosine [cytosol] + H+ [cytosol]
   Genes: k141_33_31

41. Deoxyinosine transport in via proton symport (periplasm)
   Deoxyinosine [periplasm] + H+ [periplasm] → Deoxyinosine [cytosol] + H+ [cytosol]
   Genes: k141_33_31

42. Deoxyuridine transport in via proton symport (periplasm)
   Deoxyuridine [periplasm] + H+ [periplasm] → Deoxyuridine [cytosol] + H+ [cytosol]
   Genes: k141_33_31

43. Fructose-6-phosphate transport via phosphate antiport (periplasm)
   D-Fructose 6-phosphate [periplasm] + 2 Phosphate [cytosol] → D-Fructose 6-phosphate [cytosol] + 2 Phosphate [periplasm]
   Genes: k141_23_74

44. Formaldehyde transport via diffusion (periplasm)
   Formaldehyde [periplasm] ⇌ Formaldehyde [cytosol]
   Genes: none (spontaneous)

45. Iron (III) transport via ABC system (GTP) (periplasm)
   Iron (Fe3+) [periplasm] + GTP [cytosol] + H2O [cytosol] → Iron (Fe3+) [cytosol] + GDP [cytosol] + H+ [cytosol] + Phosphate [cytosol]
   Genes: k141_44_44

46. Enterochelin transport2 via ABC system periplasm
   ATP [cytosol] + Enterochelin [cytosol] + H2O [cytosol] → ADP [cytosol] + Enterochelin [periplasm] + H+ [cytosol] + Phosphate [cytosol]
   Genes: k141_49_38

47. Fumarate transport via diffusion in (periplasm)
   Fumarate [periplasm] ⇌ Fumarate [cytosol]
   Genes: k141_39_6

48. Glucose-6-phosphate transport via phosphate antiport (periplasm)
   D-Glucose 6-phosphate [periplasm] + 2 Phosphate [cytosol] → D-Glucose 6-phosphate [cytosol] + 2 Phosphate [periplasm]
   Genes: k141_23_74

49. D-galactose transport in via proton symport (periplasm)
   D-Galactose [periplasm] + H+ [periplasm] → D-Galactose [cytosol] + H+ [cytosol]
   Genes: k141_25_205

50. D-Glucosamine 6-phosphate transport via phosphate antiport (periplasm)
   D-Glucosamine 6-phosphate [periplasm] + 2 Phosphate [cytosol] → D-Glucosamine 6-phosphate [cytosol] + 2 Phosphate [periplasm]
   Genes: k141_23_74

51. D-glucuronate transport via proton symport, reversible (periplasm)
   D-Glucuronate [periplasm] + H+ [periplasm] → D-Glucuronate [cytosol] + H+ [cytosol]
   Genes: k141_38_176

52. D-glucose transport in via proton symport (periplasm)
   D-Glucose [periplasm] + H+ [periplasm] → D-Glucose [cytosol] + H+ [cytosol]
   Genes: k141_25_205

53. L-glutamine transport via ABC system (periplasm), EC 3.6.3.21
   ATP [cytosol] + L-Glutamine [periplasm] + H2O [cytosol] → ADP [cytosol] + L-Glutamine [cytosol] + H+ [cytosol] + Phosphate [cytosol]
   Genes: k141_44_34 or k141_47_81

54. L-glutamate transport via ABC system (periplasm), EC 3.6.3.21
   ATP [cytosol] + L-Glutamate [periplasm] + H2O [cytosol] → ADP [cytosol] + L-Glutamate [cytosol] + H+ [cytosol] + Phosphate [cytosol]
   Genes: k141_44_34 or k141_47_81

55. Glycerol-3-phosphate : phosphate antiporter (periplasm)
   Glycerol 3-phosphate [periplasm] + Phosphate [cytosol] → Glycerol 3-phosphate [cytosol] + Phosphate [periplasm]
   Genes: k141_23_74

56. Glycerol transport via channel (periplasm)
   Glycerol [cytosol] ⇌ Glycerol [periplasm]
   Genes: none (spontaneous)

57. Glycine transport in via sodium symport (periplasm)
   Glycine [periplasm] + Sodium [periplasm] → Glycine [cytosol] + Sodium [cytosol]
   Genes: k141_25_233

58. Guanosine transport in via proton symport (periplasm)
   Guanosine [periplasm] + H+ [periplasm] → Guanosine [cytosol] + H+ [cytosol]
   Genes: k141_33_31

59. Glutathione export via ABC system (cytoplasm to periplasm)
   ATP [cytosol] + Reduced glutathione [cytosol] + H2O [cytosol] → ADP [cytosol] + Reduced glutathione [periplasm] + H+ [cytosol] + Phosphate [cytosol]
   Genes: k141_49_38

60. H2O transport via diffusion (periplasm)
   H2O [periplasm] ⇌ H2O [cytosol]
   Genes: none (spontaneous)

61. Hydrogen transport diffusion (periplasm)
   Hydrogen [periplasm] ⇌ Hydrogen [cytosol]
   Genes: none (spontaneous)

62. Mercury  Hg2  transport via diffusion  periplasm to cytoplasm
   Mercury charged 2 [periplasm] → Mercury charged 2 [cytosol]

63. H+/K+ gastric/non-gastric P-ATPase and ABC ATPase (periplasm), EC 3.6.3.10, 3.6.3.12
   ATP [cytosol] + H2O [cytosol] + Potassium [periplasm] → ADP [cytosol] + H+ [periplasm] + Potassium [cytosol] + Phosphate [cytosol]
   Genes: k141_25_197 and k141_25_198 and k141_25_199

64. L-isoleucine transport via ABC system (periplasm)
   ATP [cytosol] + H2O [cytosol] + L-Isoleucine [periplasm] → ADP [cytosol] + H+ [cytosol] + L-Isoleucine [cytosol] + Phosphate [cytosol]
   Genes: k141_47_81 or k141_60_179 or k141_7_19 or (k141_23_66 and k141_7_19) or (k141_60_179 and k141_7_19)

65. Indole transport via proton symport, irreversible (periplasm)
   H+ [periplasm] + Indole [periplasm] → H+ [cytosol] + Indole [cytosol]
   Genes: k141_44_47 or k141_60_119 or (k141_25_71 and k141_44_47) or (k141_25_71 and k141_60_119)

66. Inosine transport in via proton symport (periplasm)
   H+ [periplasm] + Inosine [periplasm] → H+ [cytosol] + Inosine [cytosol]
   Genes: k141_33_31

67. Lactose transport via proton aniport (periplasm)
   H+ [periplasm] + Lactose [cytosol] → H+ [cytosol] + Lactose [periplasm]
   Genes: k141_47_73

68. L-leucine transport via ABC system (periplasm)
   ATP [cytosol] + H2O [cytosol] + L-Leucine [periplasm] → ADP [cytosol] + H+ [cytosol] + L-Leucine [cytosol] + Phosphate [cytosol]
   Genes: k141_47_81 or k141_60_179 or k141_7_19 or (k141_23_66 and k141_7_19) or (k141_60_179 and k141_7_19)

69. L-lysine transport via ABC system (periplasm), EC 3.6.3.21
   ATP [cytosol] + H2O [cytosol] + L-Lysine [periplasm] → ADP [cytosol] + H+ [cytosol] + L-Lysine [cytosol] + Phosphate [cytosol]
   Genes: k141_47_81

70. L-Lyxose transport via proton symport (periplasm)
   H+ [periplasm] + L-Lyxose [periplasm] → H+ [cytosol] + L-Lyxose [cytosol]
   Genes: k141_38_213

71. Mannose-6-phosphate transport via phosphate antiport (periplasm)
   D-Mannose 6-phosphate [periplasm] + 2 Phosphate [cytosol] → D-Mannose 6-phosphate [cytosol] + 2 Phosphate [periplasm]
   Genes: k141_23_74

72. Methanol reversible transport via diffusion (periplasm)
   Methanol [periplasm] ⇌ Methanol [cytosol]
   Genes: none (spontaneous)

73. L-methionine transport via ABC system (periplasm)
   ATP [cytosol] + H2O [cytosol] + L-Methionine [periplasm] → ADP [cytosol] + H+ [cytosol] + L-Methionine [cytosol] + Phosphate [cytosol]
   Genes: k141_26_202 or k141_38_8 or k141_47_81

74. Magnesium transport in via proton symport (periplasm)
   H+ [periplasm] + Magnesium [periplasm] → H+ [cytosol] + Magnesium [cytosol]
   Genes: k141_38_34

75. Manganese (Mn+2) transport in via proton symport (periplasm)
   H+ [periplasm] + Manganese [periplasm] → H+ [cytosol] + Manganese [cytosol]
   Genes: k141_31_17 or k141_60_202

76. Passive diffusion
   M-Xylene [periplasm] ⇌ M-Xylene [cytosol]

77. Ammonia transport out via proton antiport
   H+ [periplasm] + Ammonium [cytosol] → H+ [cytosol] + Ammonium [periplasm]
   Genes: k141_28_14

78. Nickel transport out via antiport (periplasm)
   H+ [periplasm] + Potassium [periplasm] + Nickel [cytosol] → H+ [cytosol] + Potassium [cytosol] + Nickel [periplasm]
   Genes: k141_25_71 or k141_26_241 or (k141_25_71 and k141_38_446) or (k141_26_241 and k141_38_446)

79. Phosphatidate transport via ABC system (n-C12:0, periplasm)
   ATP [cytosol] + H2O [cytosol] + 1,2-didodecanoyl-sn-glycerol 3-phosphate [cytosol] → ADP [cytosol] + H+ [cytosol] + 1,2-didodecanoyl-sn-glycerol 3-phosphate [periplasm] + Phosphate [cytosol]
   Genes: k141_49_38

80. Phosphatidate transport via ABC system (n-C14:0, periplasm)
   ATP [cytosol] + H2O [cytosol] + 1,2-ditetradecanoyl-sn-glycerol 3-phosphate [cytosol] → ADP [cytosol] + H+ [cytosol] + 1,2-ditetradecanoyl-sn-glycerol 3-phosphate [periplasm] + Phosphate [cytosol]
   Genes: k141_49_38

81. Phosphatidate transport via ABC system (n-C14:1, periplasm)
   ATP [cytosol] + H2O [cytosol] + 1,2-ditetradec-7-enoyl-sn-glycerol 3-phosphate [cytosol] → ADP [cytosol] + H+ [cytosol] + 1,2-ditetradec-7-enoyl-sn-glycerol 3-phosphate [periplasm] + Phosphate [cytosol]
   Genes: k141_49_38

82. Phosphatidate transport via ABC system (n-C16:0, periplasm)
   ATP [cytosol] + H2O [cytosol] + 1,2-dihexadecanoyl-sn-glycerol 3-phosphate [cytosol] → ADP [cytosol] + H+ [cytosol] + 1,2-dihexadecanoyl-sn-glycerol 3-phosphate [periplasm] + Phosphate [cytosol]
   Genes: k141_49_38

83. Phosphatidate transport via ABC system (n-C16:1, periplasm)
   ATP [cytosol] + H2O [cytosol] + 1,2-dihexadec-9-enoyl-sn-glycerol 3-phosphate [cytosol] → ADP [cytosol] + H+ [cytosol] + 1,2-dihexadec-9-enoyl-sn-glycerol 3-phosphate [periplasm] + Phosphate [cytosol]
   Genes: k141_49_38

84. Phosphatidate transport via ABC system (n-C18:0, periplasm)
   ATP [cytosol] + H2O [cytosol] + 1,2-dioctadecanoyl-sn-glycerol 3-phosphate [cytosol] → ADP [cytosol] + H+ [cytosol] + 1,2-dioctadecanoyl-sn-glycerol 3-phosphate [periplasm] + Phosphate [cytosol]
   Genes: k141_49_38

85. Phosphatidate transport via ABC system (n-C18:1, periplasm)
   ATP [cytosol] + H2O [cytosol] + 1,2-dioctadec-11-enoyl-sn-glycerol 3-phosphate [cytosol] → ADP [cytosol] + H+ [cytosol] + 1,2-dioctadec-11-enoyl-sn-glycerol 3-phosphate [periplasm] + Phosphate [cytosol]
   Genes: k141_49_38

86. Phosphatidylethanolamine transport via ABC system (n-C12:0, periplasm)
   ATP [cytosol] + H2O [cytosol] + Phosphatidylethanolamine (didodecanoyl, n-C12:0) [cytosol] → ADP [cytosol] + H+ [cytosol] + Phosphatidylethanolamine (didodecanoyl, n-C12:0) [periplasm] + Phosphate [cytosol]
   Genes: k141_49_38

87. Phosphatidylethanolamine transport via ABC system (n-C14:0, periplasm)
   ATP [cytosol] + H2O [cytosol] + Phosphatidylethanolamine (ditetradecanoyl, n-C14:0) [cytosol] → ADP [cytosol] + H+ [cytosol] + Phosphatidylethanolamine (ditetradecanoyl, n-C14:0) [periplasm] + Phosphate [cytosol]
   Genes: k141_49_38

88. Phosphatidylethanolamine transport via ABC system (n-C14:1, periplasm)
   ATP [cytosol] + H2O [cytosol] + Phosphatidylethanolamine (ditetradec-7-enoyl, n-C14:1) [cytosol] → ADP [cytosol] + H+ [cytosol] + Phosphatidylethanolamine (ditetradec-7-enoyl, n-C14:1) [periplasm] + Phosphate [cytosol]
   Genes: k141_49_38

89. Phosphatidylethanolamine transport via ABC system (n-C16:0, periplasm)
   ATP [cytosol] + H2O [cytosol] + Phosphatidylethanolamine (dihexadecanoyl, n-C16:0) [cytosol] → ADP [cytosol] + H+ [cytosol] + Phosphatidylethanolamine (dihexadecanoyl, n-C16:0) [periplasm] + Phosphate [cytosol]
   Genes: k141_49_38

90. Phosphatidylethanolamine transport via ABC system (n-C16:1, periplasm)
   ATP [cytosol] + H2O [cytosol] + Phosphatidylethanolamine (dihexadec-9enoyl, n-C16:1) [cytosol] → ADP [cytosol] + H+ [cytosol] + Phosphatidylethanolamine (dihexadec-9enoyl, n-C16:1) [periplasm] + Phosphate [cytosol]
   Genes: k141_49_38

91. Phosphatidylethanolamine transport via ABC system (n-C18:0, periplasm)
   ATP [cytosol] + H2O [cytosol] + Phosphatidylethanolamine (dioctadecanoyl, n-C18:0) [cytosol] → ADP [cytosol] + H+ [cytosol] + Phosphatidylethanolamine (dioctadecanoyl, n-C18:0) [periplasm] + Phosphate [cytosol]
   Genes: k141_49_38

92. Phosphatidylethanolamine transport via ABC system (n-C18:1, periplasm)
   ATP [cytosol] + H2O [cytosol] + Phosphatidylethanolamine (dioctadec-11-enoyl, n-C18:1) [cytosol] → ADP [cytosol] + H+ [cytosol] + Phosphatidylethanolamine (dioctadec-11-enoyl, n-C18:1) [periplasm] + Phosphate [cytosol]
   Genes: k141_49_38

93. Phosphoenolpyruvate phosphate antiporter periplasm
   Phosphoenolpyruvate [periplasm] + Phosphate [cytosol] → Phosphoenolpyruvate [cytosol] + Phosphate [periplasm]
   Genes: k141_23_74

94. N-Acetyl-D-glucosamine transport via PEP:Pyr PTS  (periplasm)
   N-Acetyl-D-glucosamine [periplasm] + Phosphoenolpyruvate [cytosol] → N-Acetyl-D-glucosamine 6-phosphate [cytosol] + Pyruvate [cytosol]
   Genes: k141_44_61 or (k141_44_61 and k141_44_62)

95. Cellobiose transport via PEPPyr PTS
   Cellobiose [extracellular space] + Phosphoenolpyruvate [cytosol] → 6-Phospho-beta-D-glucosyl-(1,4)-D-glucose [cytosol] + Pyruvate [cytosol]
   Genes: k141_44_62 or (k141_44_61 and k141_44_62)

96. Fructose transport via PEP:Pyr PTS (f6p generating) (periplasm)
   D-Fructose [periplasm] + Phosphoenolpyruvate [cytosol] → D-Fructose 6-phosphate [cytosol] + Pyruvate [cytosol]
   Genes: k141_44_61 or (k141_44_61 and k141_44_62)

97. D-fructose transport via PEP:Pyr PTS (periplasm)
   D-Fructose [periplasm] + Phosphoenolpyruvate [cytosol] → D-Fructose 1-phosphate [cytosol] + Pyruvate [cytosol]
   Genes: k141_44_62 or (k141_44_60 and k141_44_61) or (k141_44_60 and k141_44_61 and k141_44_62)

98. D-glucose transport via PEP:Pyr PTS (periplasm)
   D-Glucose [periplasm] + Phosphoenolpyruvate [cytosol] → D-Glucose 6-phosphate [cytosol] + Pyruvate [cytosol]
   Genes: k141_44_61 or (k141_44_61 and k141_44_62)

99. Mannitol transport via PEP:Pyr PTS (periplasm)
   D-Mannitol [periplasm] + Phosphoenolpyruvate [cytosol] → D-Mannitol 1-phosphate [cytosol] + Pyruvate [cytosol]
   Genes: (k141_44_60 and k141_44_61) or (k141_44_61 and k141_44_62) or (k141_44_60 and k141_44_61 and k141_44_62)

100. Phosphatidylglycerol transport via ABC system (n-C12:0, periplasm)
   ATP [cytosol] + H2O [cytosol] + Phosphatidylglycerol (didodecanoyl, n-C12:0) [cytosol] → ADP [cytosol] + H+ [cytosol] + Phosphatidylglycerol (didodecanoyl, n-C12:0) [periplasm] + Phosphate [cytosol]
   Genes: k141_49_38

101. Phosphatidylglycerol transport via ABC system (n-C14:0, periplasm)
   ATP [cytosol] + H2O [cytosol] + Phosphatidylglycerol (ditetradecanoyl, n-C14:0) [cytosol] → ADP [cytosol] + H+ [cytosol] + Phosphatidylglycerol (ditetradecanoyl, n-C14:0) [periplasm] + Phosphate [cytosol]
   Genes: k141_49_38

102. Phosphatidylglycerol transport via ABC system (n-C14:1, periplasm)
   ATP [cytosol] + H2O [cytosol] + Phosphatidylglycerol (ditetradec-7-enoyl, n-C14:1) [cytosol] → ADP [cytosol] + H+ [cytosol] + Phosphatidylglycerol (ditetradec-7-enoyl, n-C14:1) [periplasm] + Phosphate [cytosol]
   Genes: k141_49_38

103. Phosphatidylglycerol transport via ABC system (n-C16:0, periplasm)
   ATP [cytosol] + H2O [cytosol] + Phosphatidylglycerol (dihexadecanoyl, n-C16:0) [cytosol] → ADP [cytosol] + H+ [cytosol] + Phosphatidylglycerol (dihexadecanoyl, n-C16:0) [periplasm] + Phosphate [cytosol]
   Genes: k141_49_38

104. Phosphatidylglycerol transport via ABC system (n-C16:1, periplasm)
   ATP [cytosol] + H2O [cytosol] + Phosphatidylglycerol (dihexadec-9-enoyl, n-C16:1) [cytosol] → ADP [cytosol] + H+ [cytosol] + Phosphatidylglycerol (dihexadec-9-enoyl, n-C16:1) [periplasm] + Phosphate [cytosol]
   Genes: k141_49_38

105. Phosphatidylglycerol transport via ABC system (n-C18:0, periplasm)
   ATP [cytosol] + H2O [cytosol] + Phosphatidylglycerol (dioctadecanoyl, n-C18:0) [cytosol] → ADP [cytosol] + H+ [cytosol] + Phosphatidylglycerol (dioctadecanoyl, n-C18:0) [periplasm] + Phosphate [cytosol]
   Genes: k141_49_38

106. Phosphatidylglycerol transport via ABC system (n-C18:1, periplasm)
   ATP [cytosol] + H2O [cytosol] + Phosphatidylglycerol (dioctadec-11-enoyl, n-C18:1) [cytosol] → ADP [cytosol] + H+ [cytosol] + Phosphatidylglycerol (dioctadec-11-enoyl, n-C18:1) [periplasm] + Phosphate [cytosol]
   Genes: k141_49_38

107. Phosphatidylglycerophosphate transport via ABC system (n-C12:0, periplasm)
   ATP [cytosol] + H2O [cytosol] + Phosphatidylglycerophosphate (didodecanoyl, n-C12:0) [cytosol] → ADP [cytosol] + H+ [cytosol] + Phosphatidylglycerophosphate (didodecanoyl, n-C12:0) [periplasm] + Phosphate [cytosol]
   Genes: k141_49_38

108. Phosphatidylglycerophosphate transport via ABC system (n-C14:0, periplasm)
   ATP [cytosol] + H2O [cytosol] + Phosphatidylglycerophosphate (ditetradecanoyl, n-C14:0) [cytosol] → ADP [cytosol] + H+ [cytosol] + Phosphatidylglycerophosphate (ditetradecanoyl, n-C14:0) [periplasm] + Phosphate [cytosol]
   Genes: k141_49_38

109. Phosphatidylglycerophosphate transport via ABC system (n-C14:1, periplasm)
   ATP [cytosol] + H2O [cytosol] + Phosphatidylglycerophosphate (ditetradec-7-enoyl, n-C14:1) [cytosol] → ADP [cytosol] + H+ [cytosol] + Phosphatidylglycerophosphate (ditetradec-7-enoyl, n-C14:1) [periplasm] + Phosphate [cytosol]
   Genes: k141_49_38

110. Phosphatidylglycerophosphate transport via ABC system (n-C16:0, periplasm)
   ATP [cytosol] + H2O [cytosol] + Phosphatidylglycerophosphate (dihexadecanoyl, n-C16:0) [cytosol] → ADP [cytosol] + H+ [cytosol] + Phosphatidylglycerophosphate (dihexadecanoyl, n-C16:0) [periplasm] + Phosphate [cytosol]
   Genes: k141_49_38

111. Phosphatidylglycerophosphate transport via ABC system (n-C16:1, periplasm)
   ATP [cytosol] + H2O [cytosol] + Phosphatidylglycerophosphate (dihexadec-9-enoyl, n-C16:1) [cytosol] → ADP [cytosol] + H+ [cytosol] + Phosphatidylglycerophosphate (dihexadec-9-enoyl, n-C16:1) [periplasm] + Phosphate [cytosol]
   Genes: k141_49_38

112. Phosphatidylglycerophosphate transport via ABC system (n-C18:0, periplasm)
   ATP [cytosol] + H2O [cytosol] + Phosphatidylglycerophosphate (dioctadecanoyl, n-C18:0) [cytosol] → ADP [cytosol] + H+ [cytosol] + Phosphatidylglycerophosphate (dioctadecanoyl, n-C18:0) [periplasm] + Phosphate [cytosol]
   Genes: k141_49_38

113. Phosphatidylglycerophosphate transport via ABC system (n-C18:1, periplasm)
   ATP [cytosol] + H2O [cytosol] + Phosphatidylglycerophosphate (dioctadec-11-enoyl, n-C18:1) [cytosol] → ADP [cytosol] + H+ [cytosol] + Phosphatidylglycerophosphate (dioctadec-11-enoyl, n-C18:1) [periplasm] + Phosphate [cytosol]
   Genes: k141_49_38

114. Protoheme transport via ABC system  periplasm to cytosol
   ATP [cytosol] + H2O [cytosol] + Protoheme [periplasm] → ADP [cytosol] + H+ [cytosol] + Protoheme [cytosol] + Phosphate [cytosol]
   Genes: k141_25_355

115. Inorganic diphosphatase (one proton translocation) (periplasm), EC 3.6.1.1
   H2O [cytosol] + Diphosphate [cytosol] → H+ [periplasm] + 2 Phosphate [cytosol]
   Genes: k141_26_46

116. L-Prolinylglycine (Pro-Gly) transport via ABC system (periplasm)
   ATP [cytosol] + H2O [cytosol] + L-Prolinylglycine [periplasm] → ADP [cytosol] + H+ [cytosol] + Phosphate [cytosol] + L-Prolinylglycine [cytosol]
   Genes: k141_47_28

117. Putrescine transport via ABC system (periplasm), EC 3.6.3.31
   ATP [cytosol] + H2O [cytosol] + Putrescine [periplasm] → ADP [cytosol] + H+ [cytosol] + Phosphate [cytosol] + Putrescine [cytosol]
   Genes: k141_23_70 or k141_44_34

118. P methyltoluene passive diffusion
   P-methyltoluene [periplasm] → P-methyltoluene [cytosol]

119. L-rhamnose transport via proton symport (periplasm)
   H+ [periplasm] + L-Rhamnose [periplasm] → H+ [cytosol] + L-Rhamnose [cytosol]
   Genes: k141_38_213

120. Salmochelin S4 transport via ABC system periplasm
   ATP [cytosol] + H2O [cytosol] + Salmochelin-S4 [cytosol] → ADP [cytosol] + H+ [cytosol] + Phosphate [cytosol] + Salmochelin-S4 [periplasm]
   Genes: k141_49_38

121. Sulfite transport via ABC system (periplasm)
   ATP [cytosol] + H2O [cytosol] + Sulfite [periplasm] → ADP [cytosol] + H+ [cytosol] + Phosphate [cytosol] + Sulfite [cytosol]
   Genes: k141_26_202 or k141_47_28

122. Spermidine transport via ABC system (periplasm), EC 3.6.3.31
   ATP [cytosol] + H2O [cytosol] + Spermidine [periplasm] → ADP [cytosol] + H+ [cytosol] + Phosphate [cytosol] + Spermidine [cytosol]
   Genes: k141_44_34

123. Succinate transport via diffusion in (periplasm)
   Succinate [periplasm] ⇌ Succinate [cytosol]
   Genes: k141_39_6

124. Thymidine transport in via proton symport (periplasm)
   H+ [periplasm] + Thymidine [periplasm] → H+ [cytosol] + Thymidine [cytosol]
   Genes: k141_33_31

125. L-threonine transport via ABC system (periplasm)
   ATP [cytosol] + H2O [cytosol] + L-Threonine [periplasm] → ADP [cytosol] + H+ [cytosol] + Phosphate [cytosol] + L-Threonine [cytosol]
   Genes: k141_60_179 or k141_7_19 or (k141_60_179 and k141_7_19)

126. Trinitrotoluene transport via diffusion  periplasm to cytosol  irreversible
   2 4 6 Trinitrotoluene [periplasm] → 2 4 6 Trinitrotoluene [cytosol]

127. Toluene transport via diffusion
   Toluene [periplasm] → Toluene [cytosol]

128. Tetracycline transport
   H+ [periplasm] + Tetracycline [periplasm] → H+ [cytosol] + Tetracycline [cytosol]

129. Urea transport via facilitate diffusion (periplasm)
   Urea [periplasm] ⇌ Urea [cytosol]

130. Uridine transport in via proton symport (periplasm)
   H+ [periplasm] + Uridine [periplasm] → H+ [cytosol] + Uridine [cytosol]
   Genes: k141_33_31

131. L-valine transport via ABC system (periplasm)
   ATP [cytosol] + H2O [cytosol] + L-Valine [periplasm] → ADP [cytosol] + H+ [cytosol] + Phosphate [cytosol] + L-Valine [cytosol]
   Genes: k141_47_81 or k141_60_179 or k141_7_19 or (k141_23_66 and k141_7_19) or (k141_60_179 and k141_7_19)

132. Xanthosine transport via proton symport (periplasm)
   H+ [periplasm] + Xanthosine [periplasm] → H+ [cytosol] + Xanthosine [cytosol]
   Genes: k141_33_31

133. D-xylose transport in via proton symport (periplasm)
   H+ [periplasm] + D-Xylose [periplasm] → H+ [cytosol] + D-Xylose [cytosol]
   Genes: k141_25_205

134. Zinc transport out via antiport (periplasm)
   H+ [periplasm] + Potassium [periplasm] + Zinc [cytosol] → H+ [cytosol] + Potassium [cytosol] + Zinc [periplasm]
   Genes: k141_25_71 or k141_26_241 or (k141_25_71 and k141_38_446) or (k141_26_241 and k141_38_446)

135. L-arabinose transport via ABC system (periplasm), EC 3.6.3.17
   L-Arabinose [periplasm] + ATP [cytosol] + H2O [cytosol] → ADP [cytosol] + L-Arabinose [cytosol] + H+ [cytosol] + Phosphate [cytosol]
   Genes: k141_23_66

136. L-arabinose transport via proton antiport (periplasm)
   L-Arabinose [cytosol] + H+ [periplasm] → L-Arabinose [periplasm] + H+ [cytosol]
   Genes: k141_47_73

137. L-arabinose transport via proton symport (periplasm)
   L-Arabinose [periplasm] + H+ [periplasm] → L-Arabinose [cytosol] + H+ [cytosol]
   Genes: k141_25_205 or k141_28_19

138. Chromate transport via ABC system (periplasm)
   ATP [cytosol] + Chromate [periplasm] + H2O [cytosol] → ADP [cytosol] + Chromate [cytosol] + H+ [cytosol] + Phosphate [cytosol]
   Genes: k141_26_202 or k141_47_28

139. Chromate transport out via proton antiport (cytoplasm to periplasm)
   Chromate [cytosol] + H+ [periplasm] → Chromate [periplasm] + H+ [cytosol]
   Genes: k141_12_12 and k141_12_13

140. L-cysteine export via ABC system (cytoplasm to periplasm), EC 3.6.3.21
   ATP [cytosol] + L-Cysteine [cytosol] + H2O [cytosol] → ADP [cytosol] + L-Cysteine [periplasm] + H+ [cytosol] + Phosphate [cytosol]
   Genes: k141_49_38

141. L-cysteine uptake via ABC system (periplasm), EC 3.6.3.21
   ATP [cytosol] + L-Cysteine [periplasm] + H2O [cytosol] → ADP [cytosol] + L-Cysteine [cytosol] + H+ [cytosol] + Phosphate [cytosol]
   Genes: k141_38_8

142. L-cysteine export via facilitated transport
   L-Cysteine [cytosol] → L-Cysteine [periplasm]
   Genes: k141_26_208

143. D-arabinose transport via ABC system (periplasm)
   D Arabinose [periplasm] + ATP [cytosol] + H2O [cytosol] → ADP [cytosol] + D Arabinose [cytosol] + H+ [cytosol] + Phosphate [cytosol]
   Genes: k141_23_66

144. D-arabinose transport via proton antiport (periplasm)
   D Arabinose [cytosol] + H+ [periplasm] → D Arabinose [periplasm] + H+ [cytosol]
   Genes: k141_47_73

145. D-arabinose transport via proton symport (periplasm)
   D Arabinose [periplasm] + H+ [periplasm] → D Arabinose [cytosol] + H+ [cytosol]
   Genes: k141_25_205 or k141_28_19

146. Iron (II) transport via ABC system (GTP) (periplasm)
   Fe2+ [periplasm] + GTP [cytosol] + H2O [cytosol] → Fe2+ [cytosol] + GDP [cytosol] + H+ [cytosol] + Phosphate [cytosol]
   Genes: k141_44_44

147. Iron(II) transport out via antiport (periplasm)
   Fe2+ [cytosol] + H+ [periplasm] + Potassium [periplasm] → Fe2+ [periplasm] + H+ [cytosol] + Potassium [cytosol]
   Genes: k141_25_71 or k141_26_241 or (k141_25_71 and k141_38_446) or (k141_26_241 and k141_38_446)

148. Formate transport via proton symport (uptake only, periplasm)
   Formate [periplasm] + H+ [periplasm] → Formate [cytosol] + H+ [cytosol]
   Genes: k141_26_169

149. Formate transport via diffusion (cytoplasm to periplasm)
   Formate [cytosol] → Formate [periplasm]
   Genes: k141_26_169

150. Glycine betaine transport via ABC system (periplasm)
   ATP [cytosol] + Glycine betaine [periplasm] + H2O [cytosol] → ADP [cytosol] + Glycine betaine [cytosol] + H+ [cytosol] + Phosphate [cytosol]
   Genes: k141_38_77 or k141_44_34 or k141_7_19

151. Glycine betaine transport via proton antiport (periplasm)
   Glycine betaine [cytosol] + H+ [periplasm] → Glycine betaine [periplasm] + H+ [cytosol]

152. Melibiose transport in via symport (periplasm)
   H+ [periplasm] + Melibiose [periplasm] → H+ [cytosol] + Melibiose [cytosol]

153. Melibiose transport in via antiport (periplasm)
   H+ [periplasm] + Melibiose [cytosol] → H+ [cytosol] + Melibiose [periplasm]
   Genes: k141_47_73

Subsystem: Transport, Inner Membrane